Taurine and hypotaurine metabolism in Solobacterium moorei DSM 22971
Subsystem of . (ModelSEED/MicrobiomeNotebooks), a genome-scale metabolic model of Solobacterium moorei DSM 22971. It holds 3 reactions and 2 genes.
The model file names no subsystems; reactions are grouped by the subsystem or pathway that their identifiers have in BiGG, VMH, KEGG or MetaCyc, so a group may be only a fragment of its pathway.

reaction | equation | compartment | EC | gene rule | PMID
ATP:acetate phosphotransferase | ATP + Acetate ⇌ ADP + Acetylphosphate | cytosol | 2.7.2.1, 2.7.2.15 | DIOFOH_07045 | -
acetyl-CoA:phosphate acetyltransferase | Phosphate + Acetyl-CoA ⇌ CoA + Acetylphosphate | cytosol | 2.3.1.8 | DIOFOH_09885 | -
acetyl-phosphate:sulfite S-acetyltransferase (acyl-phosphate hydrolysing, 2-oxoethyl-forming) | Sulfite + Acetylphosphate → Phosphate + Sulfoacetaldehyde | cytosol | 2.3.3.15 | - | -